A KEGG organism pathway
Organism: Trueperella bialowiezensis (Prokaryotes > Bacteria > Actinomycetota > Trueperella)
The steps and any description are KEGG's general ones. This genome's genes are matched to them by orthology.

Reaction sequence 1
1. Pyruvate => (S)-2-Acetolactate. (S)-2-Acetolactate + CO2 <=> 2 Pyruvate (R00226, EC 2.2.1.6). Catalysed by acetolactate synthase I/II/III large subunit: ilvB1 (NCTC13354_00455); acetolactate synthase I/III small subunit: ilvH (NCTC13354_00454).
2. (S)-2-Acetolactate <=> 3-Hydroxy-3-methyl-2-oxobutanoic acid (R05071, EC 1.1.1.86). Catalysed by ketol-acid reductoisomerase: ilvC (NCTC13354_00453).
3. 3-Hydroxy-3-methyl-2-oxobutanoic acid => (R)-2,3-Dihydroxy-3-methylbutanoate. (R)-2,3-Dihydroxy-3-methylbutanoate + NADP+ <=> 3-Hydroxy-3-methyl-2-oxobutanoic acid + NADPH + H+ (R04440, EC 1.1.1.86). Catalysed by ketol-acid reductoisomerase: ilvC.
Alternative to steps 2-3: (S)-2-Acetolactate => (R)-2,3-Dihydroxy-3-methylbutanoate. (R)-2,3-Dihydroxy-3-methylbutanoate + NADP+ <=> (S)-2-Acetolactate + NADPH + H+ (R04439, EC 1.1.1.86). Catalysed by ketol-acid reductoisomerase: ilvC.
4. (R)-2,3-Dihydroxy-3-methylbutanoate => 3-Methyl-2-oxobutanoic acid. (R)-2,3-Dihydroxy-3-methylbutanoate <=> 3-Methyl-2-oxobutanoic acid + H2O (R04441, EC 4.2.1.9). Catalysed by dihydroxy-acid dehydratase: ilvD (NCTC13354_01637).
5. 3-Methyl-2-oxobutanoic acid <=> L-Valine. L-Valine + 2-Oxoglutarate <=> 3-Methyl-2-oxobutanoic acid + L-Glutamate (R01214, EC 2.6.1.42). Catalysed by branched-chain amino acid aminotransferase: ilvE (NCTC13354_00450).
6. New starting compound: 2-Oxobutanoate => (S)-2-Aceto-2-hydroxybutanoate. Pyruvate + 2-Oxobutanoate <=> (S)-2-Aceto-2-hydroxybutanoate + CO2 (R08648, EC 2.2.1.6). Catalysed by acetolactate synthase I/II/III large subunit: ilvB1; acetolactate synthase I/III small subunit: ilvH.
7. (S)-2-Aceto-2-hydroxybutanoate <=> (R)-3-Hydroxy-3-methyl-2-oxopentanoate (R05069, EC 1.1.1.86). Catalysed by ketol-acid reductoisomerase: ilvC.
8. (R)-3-Hydroxy-3-methyl-2-oxopentanoate => (R)-2,3-Dihydroxy-3-methylpentanoate. (R)-2,3-Dihydroxy-3-methylpentanoate + NADP+ <=> (R)-3-Hydroxy-3-methyl-2-oxopentanoate + NADPH + H+ (R05068, EC 1.1.1.86). Catalysed by ketol-acid reductoisomerase: ilvC.
9. (R)-2,3-Dihydroxy-3-methylpentanoate => (S)-3-Methyl-2-oxopentanoic acid. (R)-2,3-Dihydroxy-3-methylpentanoate <=> (S)-3-Methyl-2-oxopentanoic acid + H2O (R05070, EC 4.2.1.9). Catalysed by dihydroxy-acid dehydratase: ilvD.
10. (S)-3-Methyl-2-oxopentanoic acid <=> L-Isoleucine. L-Isoleucine + 2-Oxoglutarate <=> (S)-3-Methyl-2-oxopentanoic acid + L-Glutamate (R02199, EC 2.6.1.42). Catalysed by branched-chain amino acid aminotransferase: ilvE.

Reaction sequence 2
1. Oxaloacetate + Acetyl-CoA => Citrate. Citrate + CoA <=> Acetyl-CoA + H2O + Oxaloacetate (R00351, EC 2.3.3.1). Catalysed by citrate synthase: gltA2 (NCTC13354_00643).
2. Citrate => Isocitrate. Citrate <=> cis-Aconitate + H2O (R01325, EC 4.2.1.3). Catalysed by aconitate hydratase: acnA (NCTC13354_00185). Then: Isocitrate <=> cis-Aconitate + H2O (R01900, EC 4.2.1.3). Catalysed by aconitate hydratase: acnA. Alternatively: Citrate <=> Isocitrate (R01324, EC 4.2.1.3). Catalysed by aconitate hydratase: acnA.
3. Isocitrate => 2-Oxoglutarate. Isocitrate + NADP+ <=> Oxalosuccinate + NADPH + H+ (R01899, EC 1.1.1.42). Catalysed by isocitrate dehydrogenase: icd (NCTC13354_00659). Then: Oxalosuccinate <=> 2-Oxoglutarate + CO2 (R00268, EC 1.1.1.42). Catalysed by isocitrate dehydrogenase: icd. Alternatively: Isocitrate + NADP+ <=> 2-Oxoglutarate + CO2 + NADPH + H+ (R00267, EC 1.1.1.42). Catalysed by isocitrate dehydrogenase: icd.

Reaction sequence 3
1. L-Glutamate => N-Acetyl-L-glutamate. Acetyl-CoA + L-Glutamate <=> CoA + N-Acetyl-L-glutamate (R00259, EC 2.3.1.1). Catalysed by amino-acid N-acetyltransferase: argA (NCTC13354_01396); glutamate N-acetyltransferase / amino-acid N-acetyltransferase: argJ (NCTC13354_01870).
2. N-Acetyl-L-glutamate => N-Acetyl-L-glutamate 5-phosphate. ATP + N-Acetyl-L-glutamate <=> ADP + N-Acetyl-L-glutamate 5-phosphate (R02649, EC 2.7.2.8). Catalysed by acetylglutamate kinase: argB (NCTC13354_01871).
3. N-Acetyl-L-glutamate 5-phosphate => N-Acetyl-L-glutamate 5-semialdehyde. N-Acetyl-L-glutamate 5-semialdehyde + Orthophosphate + NADP+ <=> N-Acetyl-L-glutamate 5-phosphate + NADPH + H+ (R03443, EC 1.2.1.38). Catalysed by N-acetyl-gamma-glutamyl-phosphate reductase: argC (NCTC13354_01869).
4. N-Acetyl-L-glutamate 5-semialdehyde => N-Acetylornithine. N-Acetylornithine + 2-Oxoglutarate <=> N-Acetyl-L-glutamate 5-semialdehyde + L-Glutamate (R02283, EC 2.6.1.11). Catalysed by acetylornithine/N-succinyldiaminopimelate aminotransferase: argD (NCTC13354_01872).
5. N-Acetylornithine => L-Ornithine. N-Acetylornithine + L-Glutamate <=> L-Ornithine + N-Acetyl-L-glutamate (R02282, EC 2.3.1.35). Catalysed by glutamate N-acetyltransferase / amino-acid N-acetyltransferase: argJ.

Reaction sequence 4
1. 3-Methyl-2-oxobutanoic acid + Acetyl-CoA => alpha-Isopropylmalate. alpha-Isopropylmalate + CoA <=> Acetyl-CoA + 3-Methyl-2-oxobutanoic acid + H2O (R01213, EC 2.3.3.13). Catalysed by 2-isopropylmalate synthase: leuA (NCTC13354_01848).
2. alpha-Isopropylmalate => (2R,3S)-3-Isopropylmalate. alpha-Isopropylmalate <=> 2-Isopropylmaleate + H2O (R03968, EC 4.2.1.33). Catalysed by 3-isopropylmalate/(R)-2-methylmalate dehydratase large subunit: leuC (NCTC13354_01754); 3-isopropylmalate/(R)-2-methylmalate dehydratase small subunit: leuD (NCTC13354_01755). Then: (2R,3S)-3-Isopropylmalate <=> 2-Isopropylmaleate + H2O (R04001, EC 4.2.1.33). Catalysed by 3-isopropylmalate/(R)-2-methylmalate dehydratase large subunit: leuC; 3-isopropylmalate/(R)-2-methylmalate dehydratase small subunit: leuD.
3. (2R,3S)-3-Isopropylmalate => 4-Methyl-2-oxopentanoate. (2R,3S)-3-Isopropylmalate + NAD+ <=> (2S)-2-Isopropyl-3-oxosuccinate + NADH + H+ (R04426, EC 1.1.1.85). Catalysed by 3-isopropylmalate dehydrogenase: leuB (NCTC13354_00451). Then: 4-Methyl-2-oxopentanoate + CO2 <=> (2S)-2-Isopropyl-3-oxosuccinate (R01652). Non-enzymatic.

Reaction sequence 5 (genes listed for only part of it)
1. Pyruvate => (R)-2-Methylmalate. Reaction R07399. No gene is listed for this step.
2. (R)-2-Methylmalate => 2-Methylmaleate. (R)-2-Methylmalate <=> 2-Methylmaleate + H2O (R03896, EC 4.2.1.35). Catalysed by 3-isopropylmalate/(R)-2-methylmalate dehydratase large subunit: leuC; 3-isopropylmalate/(R)-2-methylmalate dehydratase small subunit: leuD.
3. 2-Methylmaleate => D-erythro-3-Methylmalate. 2-Methylmaleate + H2O <=> D-erythro-3-Methylmalate (R03898, EC 4.2.1.35). Catalysed by 3-isopropylmalate/(R)-2-methylmalate dehydratase large subunit: leuC; 3-isopropylmalate/(R)-2-methylmalate dehydratase small subunit: leuD.
4. D-erythro-3-Methylmalate => 2-Oxobutanoate. 2-Oxobutanoate + CO2 + NADH + H+ <=> D-erythro-3-Methylmalate + NAD+ (R00994, EC 1.1.1.85). Catalysed by 3-isopropylmalate dehydrogenase: leuB.

Further reactions
L-Aspartate => 4-Phospho-L-aspartate. ATP + L-Aspartate <=> ADP + 4-Phospho-L-aspartate (R00480, EC 2.7.2.4). Catalysed by aspartate kinase: lysC (NCTC13354_00818).
4-Phospho-L-aspartate => L-Aspartate 4-semialdehyde. L-Aspartate 4-semialdehyde + Orthophosphate + NADP+ <=> 4-Phospho-L-aspartate + NADPH + H+ (R02291, EC 1.2.1.11). Catalysed by aspartate-semialdehyde dehydrogenase: asd (NCTC13354_00817).
Links 2-Oxoglutarate + L-Phenylalanine and L-Glutamate + Phenylpyruvate. L-Phenylalanine + 2-Oxoglutarate <=> Phenylpyruvate + L-Glutamate (R00694, EC 2.6.1.1). Catalysed by aspartate aminotransferase: NCTC13354_00575.
Links 2-Oxoglutarate + L-Tyrosine and L-Glutamate + 3-(4-Hydroxyphenyl)pyruvate. L-Tyrosine + 2-Oxoglutarate <=> 3-(4-Hydroxyphenyl)pyruvate + L-Glutamate (R00734, EC 2.6.1.1). Catalysed by aspartate aminotransferase: NCTC13354_00575.
2-Oxoglutarate => Succinyl-CoA. 2-Oxoglutarate + CoA + NAD+ <=> Succinyl-CoA + CO2 + NADH + H+ (R08549, EC 1.2.1.105). Catalysed by dihydrolipoyl dehydrogenase: pdhD (NCTC13354_00225); multifunctional 2-oxoglutarate metabolism enzyme: kgd (NCTC13354_01464).
2-Oxoadipate => Glutaryl-CoA. 2-Oxoadipate + CoA + NAD+ <=> Glutaryl-CoA + CO2 + NADH + H+ (R01933, EC 1.2.1.-). Catalysed by dihydrolipoyl dehydrogenase: pdhD.
2-Oxoadipate <=> L-2-Aminoadipate. L-2-Aminoadipate + 2-Oxoglutarate <=> 2-Oxoadipate + L-Glutamate (R01939, EC 2.6.1.39). Catalysed by 2-aminoadipate transaminase: lysN (NCTC13354_01050).
Pyruvate => Acetyl-CoA. Pyruvate + CoA + NAD+ <=> Acetyl-CoA + CO2 + NADH + H+ (R00209, EC 1.2.1.104). Catalysed by pyruvate dehydrogenase E1 component: aceE (NCTC13354_00244); dihydrolipoyl dehydrogenase: pdhD; pyruvate dehydrogenase E2 component (dihydrolipoyllysine-residue acetyltransferase): dlaT (NCTC13354_00226).
3-Methyl-2-oxobutanoic acid => 2-Methylpropanoyl-CoA. 3-Methyl-2-oxobutanoic acid + CoA + NAD+ <=> 2-Methylpropanoyl-CoA + CO2 + NADH + H+ (R01210, EC 1.2.1.25). Catalysed by dihydrolipoyl dehydrogenase: pdhD.
2-Oxobutanoate <=> (S)-2-Aminobutanoate. (S)-2-Aminobutanoate + 2-Oxoglutarate <=> 2-Oxobutanoate + L-Glutamate (R10991, EC 2.6.1.42). Catalysed by branched-chain amino acid aminotransferase: ilvE.
(S)-3-Methyl-2-oxopentanoic acid => (S)-2-Methylbutanoyl-CoA. (S)-3-Methyl-2-oxopentanoic acid + CoA + NAD+ <=> (S)-2-Methylbutanoyl-CoA + CO2 + NADH + H+ (R03171, EC 1.2.1.25). Catalysed by dihydrolipoyl dehydrogenase: pdhD.
Oxaloacetate <=> L-Aspartate. L-Aspartate + 2-Oxoglutarate <=> Oxaloacetate + L-Glutamate (R00355, EC 2.6.1.1). Catalysed by aspartate aminotransferase: NCTC13354_00575.
alpha-Isopropylmalate => (2R,3S)-3-Isopropylmalate. (2R,3S)-3-Isopropylmalate <=> alpha-Isopropylmalate (R10170, EC 4.2.1.33). Catalysed by 3-isopropylmalate/(R)-2-methylmalate dehydratase large subunit: leuC; 3-isopropylmalate/(R)-2-methylmalate dehydratase small subunit: leuD.
(2R,3S)-3-Isopropylmalate => 4-Methyl-2-oxopentanoate. (2R,3S)-3-Isopropylmalate + NAD+ <=> 4-Methyl-2-oxopentanoate + CO2 + NADH + H+ (R10052, EC 1.1.1.85). Catalysed by 3-isopropylmalate dehydrogenase: leuB.
4-Methyl-2-oxopentanoate <=> L-Leucine. L-Leucine + 2-Oxoglutarate <=> 4-Methyl-2-oxopentanoate + L-Glutamate (R01090, EC 2.6.1.42). Catalysed by branched-chain amino acid aminotransferase: ilvE.
4-Methyl-2-oxopentanoate => 3-Methylbutanoyl-CoA. 4-Methyl-2-oxopentanoate + CoA + NAD+ <=> 3-Methylbutanoyl-CoA + CO2 + NADH + H+ (R01651, EC 1.2.1.25). Catalysed by dihydrolipoyl dehydrogenase: pdhD.
L-Alanine <=> Pyruvate. L-Alanine + Glyoxylate <=> Pyruvate + Glycine (R00369, EC 2.6.1.-). Catalysed by 2-aminoadipate transaminase: lysN.
2-(2'-Methylthio)ethylmalic acid <=> 3-(2'-Methylthio)ethylmalic acid (R08620, EC 4.2.1.170). Catalysed by 3-isopropylmalate/(R)-2-methylmalate dehydratase large subunit: leuC.
Links 2-Oxo-5-methylthiopentanoic acid and Homomethionine. 2-Oxo-5-methylthiopentanoic acid + L-Amino acid <=> Homomethionine + 2-Oxo acid (R08622, EC 2.6.1.-). Catalysed by branched-chain amino acid aminotransferase: ilvE.
2-(3'-Methylthio)propylmalic acid <=> 3-(3'-Methylthio)propylmalic acid (R08624, EC 4.2.1.170). Catalysed by 3-isopropylmalate/(R)-2-methylmalate dehydratase large subunit: leuC.
Links 2-Oxo-6-methylthiohexanoic acid and Dihomomethionine. 2-Oxo-6-methylthiohexanoic acid + L-Amino acid <=> Dihomomethionine + 2-Oxo acid (R08626, EC 2.6.1.-). Catalysed by branched-chain amino acid aminotransferase: ilvE.
2-(4'-Methylthio)butylmalic acid <=> 3-(4'-Methylthio)butylmalic acid (R08628, EC 4.2.1.170). Catalysed by 3-isopropylmalate/(R)-2-methylmalate dehydratase large subunit: leuC.
2-(5'-Methylthio)pentylmalic acid <=> 3-(5'-Methylthio)pentylmalic acid (R08634, EC 4.2.1.170). Catalysed by 3-isopropylmalate/(R)-2-methylmalate dehydratase large subunit: leuC.
2-(6'-Methylthio)hexylmalic acid <=> 3-(6'-Methylthio)hexylmalic acid (R08641, EC 4.2.1.170). Catalysed by 3-isopropylmalate/(R)-2-methylmalate dehydratase large subunit: leuC.
2-(7'-Methylthio)heptylmalic acid <=> 3-(7'-Methylthio)heptylmalic acid (R08645, EC 4.2.1.170). Catalysed by 3-isopropylmalate/(R)-2-methylmalate dehydratase large subunit: leuC.

Name of this pathway: 2-Oxocarboxylic acid metabolism - Trueperella bialowiezensis
KEGG pathway tbw01210
Class: Pathway map

2-Oxocarboxylic acids, also called 2-oxo acids and alpha-keto acids, are the most elementary set of metabolites that includes pyruvate (2-oxopropanoate), 2-oxobutanoate, oxaloacetate (2-oxosuccinate) and 2-oxoglutarate. This diagram illustrates the architecture of chain extension and modification reaction modules for 2-oxocarboxylic acids. The chain extension module RM001 is a tricarboxylic pathway where acetyl-CoA derived carbon is used to extend the chain length by one. The chain modification modules RM002 (including RM032) and RM033, together with a reductive amination step (RC00006 or RC00036), generate basic and branched-chain amino acids, respectively. The modification module RM030 is used in the biosynthesis of glucosinolates, a class of plant secondary metabolites, for conversion to oxime followed by addition of thio-glucose moiety. Furthermore, the chain extension from 2-oxoadipate to 2-oxosuberate is followed by coenzyme B biosynthesis in methonogenic archaea.

Modules complete in this genome
Valine/isoleucine biosynthesis, pyruvate => valine / 2-oxobutanoate => isoleucine (M00019)
Ornithine biosynthesis, glutamate => ornithine (M00028)
Citrate cycle, first carbon oxidation, oxaloacetate => 2-oxoglutarate (M00010)
Citrate cycle, second carbon oxidation, 2-oxoglutarate => oxaloacetate (M00011)
Leucine biosynthesis, 2-oxoisovalerate => 2-oxoisocaproate (M00432)
Pyruvate oxidation, pyruvate => acetyl-CoA (M00307)

Related pathways
Citrate cycle (TCA cycle); Arginine biosynthesis; Alanine, aspartate and glutamate metabolism; Glycine, serine and threonine metabolism; Cysteine and methionine metabolism; Valine, leucine and isoleucine biosynthesis; Lysine biosynthesis; Lysine degradation; Pyruvate metabolism; Propanoate metabolism; Methane metabolism
